# De Novo Triacylglycerol Biosynthesis TG(i-20:0/17:0/i-19:0) (SMP0040036, PW040940)

Organism: Homo sapiens
Category: Metabolite Pathway / Metabolic

## Summary
A triglyceride (TG, triacylglycerol, TAG, or triacylglyceride) is an ester derived from glycerol and three fatty acids. Triglycerides are the main constituents of body fat in humans and other animals, as well as vegetable fat. They are also present in the blood to enable the bidirectional transference of adipose fat and blood glucose from the liver, and are a major component of human skin oils. (Wikipedia) De novo biosynthesis of triglycerides is also known as the phosphatidic acid pathway, and it is mainly associated with the liver and adipose tissue. All membrane-localized enzymes are coloured dark green in the image. First, dihydroxyacetone phosphate (or glycerone phosphate) from glycolysis is used by the cytosolic enzyme glycerol-3-phosphate dehydrogenase [NAD(+)] to synthesize sn-glycerol 3-phosphate. Second, the mitochondrial outer membrane enzyme glycerol-3-phosphate acyltransferase esterifies an acyl-group to the sn-1 position of sn-glycerol 3-phosphate to form 1-acyl-sn-glycerol 3-phosphate (lysophosphatidic acid or LPA). The next three steps are localized to the endoplasmic reticulum membrane. The enzyme 1-acyl-sn-glycerol-3-phosphate acyltransferase converts LPA into phosphatidic acid (1,2-diacyl-sn-glycerol 3-phosphate) by esterifying an acyl-group to the sn-2 position of the glycerol backbone. Next, magnesium-dependent phosphatidate phosphatase catalyzes the conversion of phosphatidic acid into diacylglycerol. Last, the enzyme diacylglycerol O-acyltransferase synthesizes triacylglycerol from diacylglycerol and a fatty acyl-CoA.

## Reactions
1. NADH + Dihydroxyacetone phosphate + Hydrogen Ion => NAD + Glycerol 3-phosphate; enzyme: Glycerol-3-phosphate dehydrogenase [NAD(+)], cytoplasmic (GPD1)
2. Isoeicosanoyl-CoA + Glycerol 3-phosphate => Coenzyme A + LPA(i-20:0/0:0); enzyme: Glycerol-3-phosphate acyltransferase 1, mitochondrial (GPAM)
3. Heptadecanoyl-CoA + LPA(i-20:0/0:0) => Coenzyme A + PA(i-20:0/17:0); enzyme: 1-acyl-sn-glycerol-3-phosphate acyltransferase alpha (AGPAT1)
4. Water + PA(i-20:0/17:0) => DG(i-20:0/17:0/0:0) + Phosphate; enzyme: Phosphatidate phosphatase LPIN1 (LPIN1)
5. Isononadecanoyl-CoA + DG(i-20:0/17:0/0:0) => Coenzyme A + TG(i-20:0/17:0/i-19:0); enzyme: Diacylglycerol O-acyltransferase 1 (DGAT1)

## Linked pathways
Glycolysis via Dihydroxyacetone phosphate

## Proteins
Glycerol-3-phosphate acyltransferase 1, mitochondrial (GPAM, Q9HCL2); Glycerol-3-phosphate dehydrogenase [NAD(+)], cytoplasmic (GPD1, P21695); 1-acyl-sn-glycerol-3-phosphate acyltransferase alpha (AGPAT1, Q99943); Diacylglycerol O-acyltransferase 1 (DGAT1, O75907); Phosphatidate phosphatase LPIN1 (LPIN1, Q14693)

## Metabolites
Coenzyme A; DG(i-20:0/17:0/0:0); Dihydroxyacetone phosphate; Glycerol 3-phosphate; Heptadecanoyl-CoA; Hydrogen Ion; Isoeicosanoyl-CoA; Isononadecanoyl-CoA; LPA(i-20:0/0:0); NAD; NADH; PA(i-20:0/17:0); Phosphate; TG(i-20:0/17:0/i-19:0); Water

## References
PMID 18238778, PMID 21873652, PMID 16214399, PMID 8944226, PMID 24549054, PMID 7772607, PMID 14702039, PMID 17974005